A KEGG organism pathway
Organism: Saccharolobus islandicus M.16.27 (Prokaryotes > Archaea > Thermoproteota > Saccharolobus)
Derived from the reference map by orthology, which does not show that the pathway is active here.

Reactions:
  1D-myo-Inositol 3-phosphate => myo-Inositol. 1D-myo-Inositol 3-phosphate + H2O <=> myo-Inositol + Orthophosphate (R01187, EC 3.1.3.25). Catalysed by myo-inositol-1(or 4)-monophosphatase: M1627_0210.
  Inositol 1-phosphate => myo-Inositol. Inositol 1-phosphate + H2O <=> myo-Inositol + Orthophosphate (R01185, EC 3.1.3.25). Catalysed by myo-inositol-1(or 4)-monophosphatase: M1627_0210.
  Glycerone phosphate => D-Glyceraldehyde 3-phosphate. D-Glyceraldehyde 3-phosphate <=> Glycerone phosphate (R01015, EC 5.3.1.1). Catalysed by triosephosphate isomerase (TIM): M1627_2772.
  myo-Inositol 4-phosphate => myo-Inositol. myo-Inositol 4-phosphate + H2O <=> myo-Inositol + Orthophosphate (R01186, EC 3.1.3.25). Catalysed by myo-inositol-1(or 4)-monophosphatase: M1627_0210.
  D-Glucose 6-phosphate <=> 1D-myo-Inositol 3-phosphate (R07324, EC 5.5.1.4). Catalysed by myo-inositol-1-phosphate synthase: M1627_1384, M1627_1888.

This pathway is Inositol phosphate metabolism - Saccharolobus islandicus M.16.27.
KEGG pathway sim00562
Class: Metabolism > Carbohydrate metabolism
